One subsystem of 84135.0 (lanl/friendlyNets), a genome-scale metabolic model of Gemella sanguinis: 12 reactions and 7 genes.
The model file names no subsystems; reactions are grouped by the subsystem or pathway that their identifiers have in BiGG, VMH, KEGG or MetaCyc, so a group may be only a fragment of its pathway.

1. CoA:apo-[acyl-carrier-protein] pantetheinephosphotransferase, EC 2.7.8.-, 2.7.8.7
   apo-ACP + CoA <=> Adenosine 3-5-bisphosphate + ACP  (cytosol)
   Genes: acpS [WP_006364948.1]

2. ATP:pantothenate 4'-phosphotransferase, EC 2.7.1.33
   ATP + PAN => ADP + H+ + 4-phosphopantothenate  (cytosol)
   Genes: WP_006364108.1

3. (R)-4'-Phosphopantothenate:L-cysteine ligase, EC 6.3.2.5
   CTP + 4-phosphopantothenate + L-Cysteine => (R)-4'-Phosphopantothenoyl-L-cysteine + PPi + CMP + 2 H+  (cytosol)
   Genes: WP_231124805.1

4. N-[(R)-4'-Phosphopantothenoyl]-L-cysteine carboxy-lyase, EC 4.1.1.36
   H+ + (R)-4'-Phosphopantothenoyl-L-cysteine => CO2 + Phosphopantetheine  (cytosol)
   Genes: WP_231124805.1

5. ATP:pantetheine-4'-phosphate adenylyltransferase, EC 2.7.7.3
   Phosphopantetheine + ATP => PPi + Dephospho-CoA  (cytosol)
   Genes: WP_006363461.1

6. ATP:dephospho-CoA 3'-phosphotransferase, EC 2.7.1.24
   Dephospho-CoA + ATP => ADP + CoA + H+  (cytosol)
   Genes: WP_006364976.1

7. (R)-4'-Phosphopantothenate:L-cysteine ligase, EC 6.3.2.5, 6.3.2.51
   ATP + L-Cysteine + 4-phosphopantothenate => PPi + AMP + 2 H+ + (R)-4'-Phosphopantothenoyl-L-cysteine  (cytosol)
   Genes: WP_231124805.1

8. ATP:pantothenate 4'-phosphotransferase, EC 2.7.1.33
   N-Pantothenoylcysteine + ATP => ADP + H+ + (R)-4'-Phosphopantothenoyl-L-cysteine  (cytosol)
   Genes: WP_006364108.1

9. (R)-Pantoate:NADP+ 2-oxidoreductase, EC 1.1.1.169
   Pantoate + NADP <=> 2-Dehydropantoate + NADPH + H+  (cytosol)
   Genes: WP_006364265.1 or WP_006365103.1

10. ATP:pantothenate 4'-phosphotransferase, EC 2.7.1.33, 2.7.1.34
   Pantetheine + ATP => ADP + H+ + Phosphopantetheine  (cytosol)
   Genes: WP_006364108.1

11. 2,3-Dihydroxy-3-methylbutanoate:NADP+ oxidoreductase (isomerizing), EC 1.1.1.86
   NADPH + H+ + ALCTT => NADP + 2,3-Dihydroxy-isovalerate  (cytosol)

12. 2,3-Dihydroxy-3-methylbutanoate hydro-lyase, EC 4.2.1.9
   2,3-Dihydroxy-isovalerate => H2O + 3-Methyl-2-oxobutanoate  (cytosol)

Genes: WP_231124805.1, WP_006364976.1, WP_006363461.1, acpS, WP_006364108.1, WP_006364265.1, WP_006365103.1

Subsystem: Pantothenate and CoA biosynthesis